One subsystem of AGORA2 Escherichia coli ARS4 2123, a genome-scale metabolic model of Escherichia coli ARS4 2123, version 2.01: 5 reactions and 3 genes.

1. GD1b synthase
   CMP-N-acetyl-beta-neuraminate(2-) + ganglioside GM1 <-> CMP + GD1b + H+  (cytosol)
   Genes: ECARS42123_RS20780 or WP_000347214.1

2. GD2 synthase
   N-Acetyl-D-galactosaminyl-1,4-beta-N-acetylneuraminyl-2,3-alpha-D- galactosyl-1,4-beta-D-glucosylceramide + CMP-N-acetyl-beta-neuraminate(2-) <-> CMP + GD2 + H+  (cytosol)
   Genes: WP_000347214.1 or ECARS42123_RS20780

3. GQ1 synthase
   CMP-N-acetyl-beta-neuraminate(2-) + GT1a <-> CMP + GQ1 + H+  (cytosol)
   Genes: ECARS42123_RS20780 or WP_000347214.1

4. GT1b synthase
   CMP-N-acetyl-beta-neuraminate(2-) + N-acetylneuraminosyl-D-galactosyl-N-acetyl-D-galactosaminyl-(N-acetylneuraminosyl)-D-galactosyl-D-glucosylceramide dianion <-> CMP + GT1b + H+  (cytosol)
   Genes: WP_000347214.1 or ECARS42123_RS20780

5. Sialidase, Cytosol (Neu2)
   GT1b + H2O -> N-acetylneuraminate + GD1b  (cytosol)
   Genes: WP_000871485.1

Genes: ECARS42123_RS20780, WP_000347214.1, WP_000871485.1

Subsystem: O-glycan degradation